Linoleic acid metabolism in an organism or community that the file does not name
Subsystem of Generated by getModelFromHomology using iCre (pramotec/GSMN_chlamy), a genome-scale metabolic model of an organism or community that the file does not name. It holds 4 reactions and 2 genes.

- linoleic acid (all cis C18:2) n-6 + O2 => (9Z,11E)-(13S)-13-Hydroperoxyoctadeca-9,11-dienoic acid in the cytosol. linoleate 13-lipoxygenase (EC 1.13.11.12, 1.13.11.33), encoded by g9652.t1. Included by getModelFromHomology
- (9Z,11E)-(13S)-13-Hydroperoxyoctadeca-9,11-dienoic acid + 2 H+ => (9Z,11E)-(13S)-13-Hydroxyoctadeca-9,11-dienoic acid + H2O in the cytosol. 13-HPODE dehydratase, no gene assigned. additional rxns from iCre1355 model
- (9Z,11E)-(13S)-13-Hydroxyoctadeca-9,11-dienoic acid + NAD+ => (9Z,11E)-13-Oxooctadeca-9,11-dienoic acid + H+ + NADH in the cytosol. 13-HODE:NAD oxidoreductase (EC 1.1.1.-), no gene assigned. additional rxns from iCre1355 model
- H+ + linoleic acid (all cis C18:2) n-6 + NADH + O2 => 2 H2O + gamma-linolenic acid + NAD+ in the cytosol. linoleoyl-CoA delta6-desaturase, encoded by g1220.t1. Included by getModelFromHomology